beta-Alanine metabolism in an organism or community that the file does not name
Subsystem of Bordetella_SEED_model (SystemsBioinformatics/pub-data), a genome-scale metabolic model of an organism or community that the file does not name. It holds 9 reactions and 28 genes.
The model file names no subsystems; reactions are grouped by the subsystem or pathway that their identifiers have in BiGG, VMH, KEGG or MetaCyc, so a group may be only a fragment of its pathway.

1. 3 Oxopropanoate NAD plus oxidoreductase decarboxylating CoA acetylating (R_rxn00501_c0), EC 1.2.1.18, 1.2.1.27
   CoA + NAD + 3-Oxopropanoate <-> Acetyl-CoA + NADH + CO2  (cytosol_0)
   Genes: BP2417
   Note: PROTEIN_ASSOCIATION:BP2417

2. R03158 (R_rxn02261_c0), EC 3.1.2.4
   2 H+ + CoA + Hydracrylic acid <-> H2O + 3-Hydroxypropanoyl-CoA  (cytosol_0)
   Genes: BP1446
   Note: PROTEIN_ASSOCIATION:BP1446

3. 3 Hydroxypropionyl CoA hydro lyase (R_rxn02181_c0), EC 4.2.1.116, 4.2.1.17
   3-Hydroxypropanoyl-CoA <-> H2O + Acrylyl-CoA  (cytosol_0)
   Genes: BP2093 or BP0145 or BP1782 or BP0417 or BP0029 or BP3848 or BP0669 or BP3304 or BP0635 or BP0309 or BP3844 or BP3198 or BP2550 or BP1808 or BP3305 or BP3317
   Note: PROTEIN_ASSOCIATION:(BP2093 or BP0145 or BP1782 or BP0417 or BP0029 or BP3848 or BP0669 or BP3304 or BP0635 or BP0309 or BP3844 or BP3198 or BP2550 or BP1808 or BP3305 or BP3317)

4. beta alanyl CoA ammonia lyase acryloyl CoA forming (R_rxn02182_c0), EC 4.3.1.6
   beta-Alanyl-CoA <-> NH3 + Acrylyl-CoA  (cytosol_0)
   Genes: BP2702
   Note: PROTEIN_ASSOCIATION:BP2702

5. L Alanine 3 oxopropanoate aminotransferase (R_rxn00656_c0), EC 2.6.1.18
   3-Oxopropanoate + L-Alanine <-> beta-Alanine + Pyruvate  (cytosol_0)
   Genes: BP2305 or BP3157
   Note: PROTEIN_ASSOCIATION:(BP2305 or BP3157)

6. 3 aminopropanal NAD plus oxidoreductase (R_rxn00653_c0), EC 1.2.1.-, 1.2.1.19, 1.2.1.3
   2 H+ + NADH + beta-Alanine <-> H2O + NAD + 3-Aminopropanal  (cytosol_0)
   Genes: BP0360 or BP2157 or BP2303
   Note: PROTEIN_ASSOCIATION:(BP0360 or BP2157 or BP2303)

7. primary amine oxidase (R_rxn02250_c0), EC 1.4.3.21, 1.4.3.22, 1.4.3.6
   H2O + O2 + 1,3-Propanediamine <-> NH3 + H2O2 + 3-Aminopropanal  (cytosol_0)
   Genes: BP2602
   Note: PROTEIN_ASSOCIATION:BP2602

8. Pantoate beta alanine ligase AMP forming (R_rxn01791_c0), EC 6.3.2.1
   ATP + beta-Alanine + Pantoate -> PPi + 2 H+ + AMP + PAN  (cytosol_0)
   Genes: BP3821
   Note: PROTEIN_ASSOCIATION:BP3821

9. L aspartate 1 carboxy lyase beta alanine forming (R_rxn00346_c0), EC 4.1.1.11, 4.1.1.15
   H+ + L-Aspartate -> CO2 + beta-Alanine  (cytosol_0)
   Genes: BP1816 or BP0190
   Note: PROTEIN_ASSOCIATION:(BP1816 or BP0190)